Benzoate degradation - Acidovorax sp. RAC01
KEGG pathway acra00362
Organism: Acidovorax sp. RAC01 (Prokaryotes > Bacteria > Betaproteobacteria > Acidovorax)
The steps and any description are KEGG's general ones. This genome's genes are matched to them by orthology.
Class: Metabolism > Xenobiotics biodegradation and metabolism

Benzoate degradation, cyclohexanecarboxylic acid =>pimeloyl-CoA (module M00540, complete in this genome)
Step 1: Cyclohexane-1-carboxylate => Cyclohexane-1-carbonyl-CoA. Cyclohexane-1-carboxylate + CoA + ATP <=> Cyclohexane-1-carbonyl-CoA + AMP + Diphosphate (R05620, EC 6.2.1.-). Catalysed by cyclohexanecarboxylate-CoA ligase: aliA (BSY15_304).
Step 2: Cyclohexane-1-carbonyl-CoA => Cyclohex-1-ene-1-carbonyl-CoA. Cyclohexane-1-carbonyl-CoA + Acceptor <=> Cyclohex-1-ene-1-carbonyl-CoA + Reduced acceptor (R05619, EC 1.3.-.-). Catalysed by cyclohexanecarboxyl-CoA dehydrogenase: aliB (BSY15_303).
Step 3: Cyclohex-1-ene-1-carbonyl-CoA => 2-Hydroxycyclohexane-1-carbonyl-CoA. Cyclohex-1-ene-1-carbonyl-CoA + H2O <=> 2-Hydroxycyclohexane-1-carbonyl-CoA (R05600, EC 4.2.1.-). Catalysed by cyclohex-1-ene-1-carboxyl-CoA hydratase: BSY15_306.
Step 4: 2-Hydroxycyclohexane-1-carbonyl-CoA => 2-Oxocyclohexane-1-carbonyl-CoA. 2-Hydroxycyclohexane-1-carbonyl-CoA + NAD+ <=> 2-Oxocyclohexane-1-carbonyl-CoA + NADH + H+ (R05582, EC 1.1.1.-). Catalysed by 2-hydroxycyclohexanecarboxyl-CoA dehydrogenase: badH (BSY15_301).
Step 5: 2-Oxocyclohexane-1-carbonyl-CoA => Pimeloyl-CoA. 2-Oxocyclohexane-1-carbonyl-CoA + H2O <=> Pimeloyl-CoA (R05592, EC 3.1.2.-). Catalysed by 2-ketocyclohexanecarboxyl-CoA hydrolase: badI (BSY15_302).

Catechol ortho-cleavage, catechol => 3-oxoadipate (module M00568, complete in this genome)
Step 1: Catechol => cis,cis-Muconate. Catechol + Oxygen <=> cis,cis-Muconate (R00817, EC 1.13.11.1). Catalysed by catechol 1,2-dioxygenase: catA (BSY15_1220).
Step 2: cis,cis-Muconate <=> (S)-5-Oxo-2,5-dihydrofuran-2-acetate (R06989, EC 5.5.1.1). Catalysed by muconate cycloisomerase: BSY15_1221.
Step 3: (S)-5-Oxo-2,5-dihydrofuran-2-acetate <=> 2-Oxo-2,3-dihydrofuran-5-acetate (R06990, EC 5.3.3.4). Catalysed by muconolactone D-isomerase: catC (BSY15_1213).
Step 4: 2-Oxo-2,3-dihydrofuran-5-acetate => 3-Oxoadipate. 2-Oxo-2,3-dihydrofuran-5-acetate + H2O <=> 3-Oxoadipate (R02991, EC 3.1.1.24). Catalysed by 3-oxoadipate enol-lactonase: pcaD (BSY15_1214).

Further reactions
Cyclohexane-1-carboxylate => trans-4-Hydroxycyclohexanecarboxylate. Cyclohexane-1-carboxylate + 2 Reduced ferredoxin + Oxygen + 2 H+ <=> trans-4-Hydroxycyclohexanecarboxylate + 2 Oxidized ferredoxin + H2O (R13327, EC 1.14.15.40). Catalysed by ferredoxin, 2Fe-2S: fdx (BSY15_3654).
2-Hydroxymuconate <=> gamma-Oxalocrotonate (R03966, EC 5.3.2.6). Catalysed by 4-oxalocrotonate tautomerase: dmpI (BSY15_1127), BSY15_1089.
3-Oxoadipate => 3-Oxoadipyl-CoA. Succinyl-CoA + 3-Oxoadipate <=> Succinate + 3-Oxoadipyl-CoA (R02990, EC 2.8.3.6). Catalysed by 3-oxoadipate CoA-transferase, alpha subunit: BSY15_2337; 3-oxoadipate CoA-transferase, beta subunit: BSY15_2338.
3-Oxoadipyl-CoA => Succinyl-CoA + Acetyl-CoA. Succinyl-CoA + Acetyl-CoA <=> CoA + 3-Oxoadipyl-CoA (R00829, EC 2.3.1.16, 2.3.1.174). Catalysed by acetyl-CoA acyltransferase: BSY15_2075; 3-oxoadipyl-CoA thiolase: pcaF (BSY15_2339).
2-Carboxy-2,5-dihydro-5-oxofuran-2-acetate <=> 2-Oxo-2,3-dihydrofuran-5-acetate. 2-Carboxy-2,5-dihydro-5-oxofuran-2-acetate <=> 2-Oxo-2,3-dihydrofuran-5-acetate + CO2 (R03470, EC 4.1.1.44). Catalysed by 4-carboxymuconolactone decarboxylase: BSY15_3871.
3,4-Dihydroxybenzoate => 4-Carboxy-2-hydroxymuconate semialdehyde. 3,4-Dihydroxybenzoate + Oxygen <=> 4-Carboxy-2-hydroxymuconate semialdehyde (R01632, EC 1.13.11.8). Catalysed by protocatechuate 4,5-dioxygenase, alpha chain: BSY15_1237; protocatechuate 4,5-dioxygenase, beta chain: BSY15_1238.
Parapyruvate => Pyruvate. Parapyruvate <=> 2 Pyruvate (R00008, EC 4.1.3.17). Catalysed by 4-hydroxy-4-methyl-2-oxoglutarate aldolase: ligK (BSY15_1207).
4-Hydroxybenzoate <=> 3,4-Dihydroxybenzoate. 4-Hydroxybenzoate + Oxygen + NADPH + H+ <=> 3,4-Dihydroxybenzoate + NADP+ + H2O (R01298, EC 1.14.13.2). Catalysed by p-hydroxybenzoate 3-monooxygenase: pobA (BSY15_2299).
3-Hydroxypimeloyl-CoA => 3-Oxopimeloyl-CoA. 3-Hydroxypimeloyl-CoA + NAD+ <=> 3-Oxopimeloyl-CoA + NADH + H+ (R05305, EC 1.1.1.35). Catalysed by 3-hydroxyacyl-CoA dehydrogenase / enoyl-CoA hydratase / 3-hydroxybutyryl-CoA epimerase: BSY15_2090; 3-hydroxyacyl-CoA dehydrogenase: BSY15_2192, BSY15_2073, BSY15_3200.
3-Oxopimeloyl-CoA => Glutaryl-CoA. 3-Oxopimeloyl-CoA + CoA <=> Glutaryl-CoA + Acetyl-CoA (R05586, EC 2.3.1.16). Catalysed by acetyl-CoA acyltransferase: BSY15_2075.
Glutaryl-CoA => Crotonoyl-CoA. Glutaryl-CoA + Electron-transferring flavoprotein <=> Crotonoyl-CoA + Reduced electron-transferring flavoprotein + CO2 (R02488, EC 1.3.8.6). Catalysed by glutaryl-CoA dehydrogenase: BSY15_439.
Crotonoyl-CoA => (S)-3-Hydroxybutanoyl-CoA. (S)-3-Hydroxybutanoyl-CoA <=> Crotonoyl-CoA + H2O (R03026, EC 4.2.1.17). Catalysed by enoyl-CoA hydratase: BSY15_2286; 3-hydroxyacyl-CoA dehydrogenase / enoyl-CoA hydratase / 3-hydroxybutyryl-CoA epimerase: BSY15_2090.
(S)-3-Hydroxybutanoyl-CoA => Acetoacetyl-CoA. (S)-3-Hydroxybutanoyl-CoA + NADP+ <=> Acetoacetyl-CoA + NADPH + H+ (R01976, EC 1.1.1.157). Catalysed by 3-hydroxybutyryl-CoA dehydrogenase: BSY15_1948, BSY15_3023, BSY15_859.
Acetoacetyl-CoA => Acetyl-CoA. 2 Acetyl-CoA <=> CoA + Acetoacetyl-CoA (R00238, EC 2.3.1.16, 2.3.1.9). Catalysed by acetyl-CoA C-acetyltransferase: BSY15_898, BSY15_2193, BSY15_2091, BSY15_3132, BSY15_3201, BSY15_3417; acetyl-CoA acyltransferase: BSY15_2075.
2-Hydroxy-2-hydropyrone-4,6-dicarboxylate => 2-Pyrone-4,6-dicarboxylate. 2-Hydroxy-2-hydropyrone-4,6-dicarboxylate + NAD+ <=> 2-Pyrone-4,6-dicarboxylate + NADH + H+ (R04278, EC 1.1.1.312). Catalysed by 2-hydroxy-4-carboxymuconate semialdehyde hemiacetal dehydrogenase: BSY15_1203.
2-Pyrone-4,6-dicarboxylate => (1E)-4-Oxobut-1-ene-1,2,4-tricarboxylate. 2-Pyrone-4,6-dicarboxylate + H2O <=> (1E)-4-Oxobut-1-ene-1,2,4-tricarboxylate (R04277, EC 3.1.1.57). Catalysed by 2-pyrone-4,6-dicarboxylate lactonase: BSY15_1205.
(1E)-4-Oxobut-1-ene-1,2,4-tricarboxylate => 4-Carboxy-4-hydroxy-2-oxoadipate. 4-Carboxy-4-hydroxy-2-oxoadipate <=> (1E)-4-Oxobut-1-ene-1,2,4-tricarboxylate + H2O (R04478, EC 4.2.1.83). Catalysed by 4-oxalmesaconate hydratase: ligJ (BSY15_1208).
4-Carboxy-4-hydroxy-2-oxoadipate <=> Oxaloacetate + Pyruvate (R00350, EC 4.1.3.17). Catalysed by 4-hydroxy-4-methyl-2-oxoglutarate aldolase: ligK.
2-Hydroxy-2-hydropyrone-4,6-dicarboxylate => 2-Pyrone-4,6-dicarboxylate. 2-Hydroxy-2-hydropyrone-4,6-dicarboxylate + NADP+ <=> 2-Pyrone-4,6-dicarboxylate + NADPH + H+ (R04279, EC 1.1.1.312). Catalysed by 2-hydroxy-4-carboxymuconate semialdehyde hemiacetal dehydrogenase: BSY15_1203.
Benzoate => (1R,6S)-1,6-Dihydroxycyclohexa-2,4-diene-1-carboxylate. Benzoate + NADH + H+ + Oxygen <=> (1R,6S)-1,6-Dihydroxycyclohexa-2,4-diene-1-carboxylate + NAD+ (R05621, EC 1.14.12.10). Catalysed by benzoate/toluate 1,2-dioxygenase subunit alpha: BSY15_1219; benzoate/toluate 1,2-dioxygenase subunit beta: benB (BSY15_1218); benzoate/toluate 1,2-dioxygenase reductase component: BSY15_1217.
(1R,6S)-1,6-Dihydroxycyclohexa-2,4-diene-1-carboxylate => Catechol. (1R,6S)-1,6-Dihydroxycyclohexa-2,4-diene-1-carboxylate + NAD+ <=> Catechol + NADH + CO2 + H+ (R00813, EC 1.3.1.25). Catalysed by dihydroxycyclohexadiene carboxylate dehydrogenase: BSY15_1216.
Benzoate => (1R,6S)-1,6-Dihydroxycyclohexa-2,4-diene-1-carboxylate. Benzoate + NADPH + H+ + Oxygen <=> (1R,6S)-1,6-Dihydroxycyclohexa-2,4-diene-1-carboxylate + NADP+ (R05622, EC 1.14.12.10). Catalysed by benzoate/toluate 1,2-dioxygenase subunit alpha: BSY15_1219; benzoate/toluate 1,2-dioxygenase subunit beta: benB; benzoate/toluate 1,2-dioxygenase reductase component: BSY15_1217.

Modules complete in this genome
Benzoate degradation, cyclohexanecarboxylic acid =>pimeloyl-CoA (M00540)
Benzoate degradation, benzoate => catechol / methylbenzoate => methylcatechol (M00551)
Catechol ortho-cleavage, catechol => 3-oxoadipate (M00568)
